Phosphatidylglycerophosphatase and protein-tyrosine phosphatase 1 (gene PTPMT1, UniProt Q8WUK0, HMDBP07398, locus 11p11.2); also called PTEN-like phosphatase, Phosphoinositide lipid phosphatase, Protein-tyrosine phosphatase mitochondrial 1 (part 47 of 79)

Organism: Homo sapiens

Pathways:
Cardiolipin Biosynthesis CL(i-12:0/i-18:0/a-15:0/i-17:0) (SMP53048); Cardiolipin Biosynthesis CL(i-12:0/i-18:0/a-15:0/i-18:0) (SMP53049); Cardiolipin Biosynthesis CL(i-12:0/i-18:0/a-15:0/i-19:0) (SMP53050); Cardiolipin Biosynthesis CL(i-12:0/i-18:0/a-15:0/i-20:0) (SMP53051); Cardiolipin Biosynthesis CL(i-12:0/i-18:0/a-15:0/i-21:0) (SMP53052); Cardiolipin Biosynthesis CL(i-12:0/i-18:0/a-15:0/i-22:0) (SMP53053); Cardiolipin Biosynthesis CL(i-12:0/i-18:0/a-15:0/i-24:0) (SMP53054); Cardiolipin Biosynthesis CL(i-12:0/i-18:0/a-17:0/18:2(9Z,11Z)) (SMP53055); Cardiolipin Biosynthesis CL(i-12:0/i-18:0/a-17:0/a-13:0) (SMP53056); Cardiolipin Biosynthesis CL(i-12:0/i-18:0/a-17:0/a-15:0) (SMP53057); Cardiolipin Biosynthesis CL(i-12:0/i-18:0/a-17:0/a-17:0) (SMP53058); Cardiolipin Biosynthesis CL(i-12:0/i-18:0/a-17:0/a-21:0) (SMP53059); Cardiolipin Biosynthesis CL(i-12:0/i-18:0/a-17:0/a-25:0) (SMP53060); Cardiolipin Biosynthesis CL(i-12:0/i-18:0/a-17:0/i-12:0) (SMP53061); Cardiolipin Biosynthesis CL(i-12:0/i-18:0/a-17:0/i-13:0) (SMP53062); Cardiolipin Biosynthesis CL(i-12:0/i-18:0/a-17:0/i-14:0) (SMP53063); Cardiolipin Biosynthesis CL(i-12:0/i-18:0/a-17:0/i-15:0) (SMP53064); Cardiolipin Biosynthesis CL(i-12:0/i-18:0/a-17:0/i-16:0) (SMP53065); Cardiolipin Biosynthesis CL(i-12:0/i-18:0/a-17:0/i-17:0) (SMP53066); Cardiolipin Biosynthesis CL(i-12:0/i-18:0/a-17:0/i-18:0) (SMP53067); Cardiolipin Biosynthesis CL(i-12:0/i-18:0/a-17:0/i-19:0) (SMP53068); Cardiolipin Biosynthesis CL(i-12:0/i-18:0/a-17:0/i-20:0) (SMP53069); Cardiolipin Biosynthesis CL(i-12:0/i-18:0/a-17:0/i-21:0) (SMP53070); Cardiolipin Biosynthesis CL(i-12:0/i-18:0/a-17:0/i-22:0) (SMP53071); Cardiolipin Biosynthesis CL(i-12:0/i-18:0/a-17:0/i-24:0) (SMP53072); Cardiolipin Biosynthesis CL(i-12:0/i-18:0/a-21:0/18:2(9Z,11Z)) (SMP53073); Cardiolipin Biosynthesis CL(i-12:0/i-18:0/a-21:0/a-13:0) (SMP53074); Cardiolipin Biosynthesis CL(i-12:0/i-18:0/a-21:0/a-15:0) (SMP53075); Cardiolipin Biosynthesis CL(i-12:0/i-18:0/a-21:0/a-17:0) (SMP53076); Cardiolipin Biosynthesis CL(i-12:0/i-18:0/a-21:0/a-21:0) (SMP53077); Cardiolipin Biosynthesis CL(i-12:0/i-18:0/a-21:0/a-25:0) (SMP53078); Cardiolipin Biosynthesis CL(i-12:0/i-18:0/a-21:0/i-12:0) (SMP53079); Cardiolipin Biosynthesis CL(i-12:0/i-18:0/a-21:0/i-13:0) (SMP53080); Cardiolipin Biosynthesis CL(i-12:0/i-18:0/a-21:0/i-14:0) (SMP53081); Cardiolipin Biosynthesis CL(i-12:0/i-18:0/a-21:0/i-15:0) (SMP53082); Cardiolipin Biosynthesis CL(i-12:0/i-18:0/a-21:0/i-16:0) (SMP53083); Cardiolipin Biosynthesis CL(i-12:0/i-18:0/a-21:0/i-17:0) (SMP53084); Cardiolipin Biosynthesis CL(i-12:0/i-18:0/a-21:0/i-18:0) (SMP53085); Cardiolipin Biosynthesis CL(i-12:0/i-18:0/a-21:0/i-19:0) (SMP53086); Cardiolipin Biosynthesis CL(i-12:0/i-18:0/a-21:0/i-20:0) (SMP53087); Cardiolipin Biosynthesis CL(i-12:0/i-18:0/a-21:0/i-21:0) (SMP53088); Cardiolipin Biosynthesis CL(i-12:0/i-18:0/a-21:0/i-22:0) (SMP53089); Cardiolipin Biosynthesis CL(i-12:0/i-18:0/a-21:0/i-24:0) (SMP53090); Cardiolipin Biosynthesis CL(i-12:0/i-18:0/a-25:0/18:2(9Z,11Z)) (SMP53091); Cardiolipin Biosynthesis CL(i-12:0/i-18:0/a-25:0/a-13:0) (SMP53092); Cardiolipin Biosynthesis CL(i-12:0/i-18:0/a-25:0/a-15:0) (SMP53093); Cardiolipin Biosynthesis CL(i-12:0/i-18:0/a-25:0/a-17:0) (SMP53094); Cardiolipin Biosynthesis CL(i-12:0/i-18:0/a-25:0/a-21:0) (SMP53095); Cardiolipin Biosynthesis CL(i-12:0/i-18:0/a-25:0/a-25:0) (SMP53096); Cardiolipin Biosynthesis CL(i-12:0/i-18:0/a-25:0/i-12:0) (SMP53097); Cardiolipin Biosynthesis CL(i-12:0/i-18:0/a-25:0/i-13:0) (SMP53098); Cardiolipin Biosynthesis CL(i-12:0/i-18:0/a-25:0/i-14:0) (SMP53099); Cardiolipin Biosynthesis CL(i-12:0/i-18:0/a-25:0/i-15:0) (SMP53100); Cardiolipin Biosynthesis CL(i-12:0/i-18:0/a-25:0/i-16:0) (SMP53101); Cardiolipin Biosynthesis CL(i-12:0/i-18:0/a-25:0/i-17:0) (SMP53102); Cardiolipin Biosynthesis CL(i-12:0/i-18:0/a-25:0/i-18:0) (SMP53103); Cardiolipin Biosynthesis CL(i-12:0/i-18:0/a-25:0/i-19:0) (SMP53104); Cardiolipin Biosynthesis CL(i-12:0/i-18:0/a-25:0/i-20:0) (SMP53105); Cardiolipin Biosynthesis CL(i-12:0/i-18:0/a-25:0/i-21:0) (SMP53106); Cardiolipin Biosynthesis CL(i-12:0/i-18:0/a-25:0/i-22:0) (SMP53107); Cardiolipin Biosynthesis CL(i-12:0/i-18:0/a-25:0/i-24:0) (SMP53108); Cardiolipin Biosynthesis CL(i-12:0/i-18:0/i-12:0/18:2(9Z,11Z)) (SMP53109); Cardiolipin Biosynthesis CL(i-12:0/i-18:0/i-12:0/a-13:0) (SMP53110); Cardiolipin Biosynthesis CL(i-12:0/i-18:0/i-12:0/a-15:0) (SMP53111); Cardiolipin Biosynthesis CL(i-12:0/i-18:0/i-12:0/a-17:0) (SMP53112); Cardiolipin Biosynthesis CL(i-12:0/i-18:0/i-12:0/a-21:0) (SMP53113); Cardiolipin Biosynthesis CL(i-12:0/i-18:0/i-12:0/a-25:0) (SMP53114); Cardiolipin Biosynthesis CL(i-12:0/i-18:0/i-12:0/i-12:0) (SMP53115); Cardiolipin Biosynthesis CL(i-12:0/i-18:0/i-12:0/i-13:0) (SMP53116); Cardiolipin Biosynthesis CL(i-12:0/i-18:0/i-12:0/i-14:0) (SMP53117); Cardiolipin Biosynthesis CL(i-12:0/i-18:0/i-12:0/i-15:0) (SMP53118); Cardiolipin Biosynthesis CL(i-12:0/i-18:0/i-12:0/i-16:0) (SMP53119); Cardiolipin Biosynthesis CL(i-12:0/i-18:0/i-12:0/i-17:0) (SMP53120); Cardiolipin Biosynthesis CL(i-12:0/i-18:0/i-12:0/i-18:0) (SMP53121); Cardiolipin Biosynthesis CL(i-12:0/i-18:0/i-12:0/i-19:0) (SMP53122); Cardiolipin Biosynthesis CL(i-12:0/i-18:0/i-12:0/i-20:0) (SMP53123); Cardiolipin Biosynthesis CL(i-12:0/i-18:0/i-12:0/i-21:0) (SMP53124); Cardiolipin Biosynthesis CL(i-12:0/i-18:0/i-12:0/i-22:0) (SMP53125); Cardiolipin Biosynthesis CL(i-12:0/i-18:0/i-12:0/i-24:0) (SMP53126); Cardiolipin Biosynthesis CL(i-12:0/i-18:0/i-13:0/18:2(9Z,11Z)) (SMP53127); Cardiolipin Biosynthesis CL(i-12:0/i-18:0/i-13:0/a-13:0) (SMP53128); Cardiolipin Biosynthesis CL(i-12:0/i-18:0/i-13:0/a-15:0) (SMP53129); Cardiolipin Biosynthesis CL(i-12:0/i-18:0/i-13:0/a-17:0) (SMP53130); Cardiolipin Biosynthesis CL(i-12:0/i-18:0/i-13:0/a-21:0) (SMP53131); Cardiolipin Biosynthesis CL(i-12:0/i-18:0/i-13:0/a-25:0) (SMP53132); Cardiolipin Biosynthesis CL(i-12:0/i-18:0/i-13:0/i-12:0) (SMP53133); Cardiolipin Biosynthesis CL(i-12:0/i-18:0/i-13:0/i-13:0) (SMP53134); Cardiolipin Biosynthesis CL(i-12:0/i-18:0/i-13:0/i-14:0) (SMP53135); Cardiolipin Biosynthesis CL(i-12:0/i-18:0/i-13:0/i-15:0) (SMP53136); Cardiolipin Biosynthesis CL(i-12:0/i-18:0/i-13:0/i-16:0) (SMP53137); Cardiolipin Biosynthesis CL(i-12:0/i-18:0/i-13:0/i-17:0) (SMP53138); Cardiolipin Biosynthesis CL(i-12:0/i-18:0/i-13:0/i-18:0) (SMP53139); Cardiolipin Biosynthesis CL(i-12:0/i-18:0/i-13:0/i-19:0) (SMP53140); Cardiolipin Biosynthesis CL(i-12:0/i-18:0/i-13:0/i-20:0) (SMP53141); Cardiolipin Biosynthesis CL(i-12:0/i-18:0/i-13:0/i-21:0) (SMP53142); Cardiolipin Biosynthesis CL(i-12:0/i-18:0/i-13:0/i-22:0) (SMP53143); Cardiolipin Biosynthesis CL(i-12:0/i-18:0/i-13:0/i-24:0) (SMP53144); Cardiolipin Biosynthesis CL(i-12:0/i-18:0/i-14:0/18:2(9Z,11Z)) (SMP53145); Cardiolipin Biosynthesis CL(i-12:0/i-18:0/i-14:0/a-13:0) (SMP53146); Cardiolipin Biosynthesis CL(i-12:0/i-18:0/i-14:0/a-15:0) (SMP53147); Cardiolipin Biosynthesis CL(i-12:0/i-18:0/i-14:0/a-17:0) (SMP53148); Cardiolipin Biosynthesis CL(i-12:0/i-18:0/i-14:0/a-21:0) (SMP53149); Cardiolipin Biosynthesis CL(i-12:0/i-18:0/i-14:0/a-25:0) (SMP53150); Cardiolipin Biosynthesis CL(i-12:0/i-18:0/i-14:0/i-12:0) (SMP53151); Cardiolipin Biosynthesis CL(i-12:0/i-18:0/i-14:0/i-13:0) (SMP53152); Cardiolipin Biosynthesis CL(i-12:0/i-18:0/i-14:0/i-14:0) (SMP53153); Cardiolipin Biosynthesis CL(i-12:0/i-18:0/i-14:0/i-15:0) (SMP53154); Cardiolipin Biosynthesis CL(i-12:0/i-18:0/i-14:0/i-16:0) (SMP53155); Cardiolipin Biosynthesis CL(i-12:0/i-18:0/i-14:0/i-17:0) (SMP53156); Cardiolipin Biosynthesis CL(i-12:0/i-18:0/i-14:0/i-18:0) (SMP53157); Cardiolipin Biosynthesis CL(i-12:0/i-18:0/i-14:0/i-19:0) (SMP53158); Cardiolipin Biosynthesis CL(i-12:0/i-18:0/i-14:0/i-20:0) (SMP53159); Cardiolipin Biosynthesis CL(i-12:0/i-18:0/i-14:0/i-21:0) (SMP53160); Cardiolipin Biosynthesis CL(i-12:0/i-18:0/i-14:0/i-22:0) (SMP53161); Cardiolipin Biosynthesis CL(i-12:0/i-18:0/i-14:0/i-24:0) (SMP53162); Cardiolipin Biosynthesis CL(i-12:0/i-18:0/i-15:0/18:2(9Z,11Z)) (SMP53163); Cardiolipin Biosynthesis CL(i-12:0/i-18:0/i-15:0/a-13:0) (SMP53164); Cardiolipin Biosynthesis CL(i-12:0/i-18:0/i-15:0/a-15:0) (SMP53165); Cardiolipin Biosynthesis CL(i-12:0/i-18:0/i-15:0/a-17:0) (SMP53166); Cardiolipin Biosynthesis CL(i-12:0/i-18:0/i-15:0/a-21:0) (SMP53167); Cardiolipin Biosynthesis CL(i-12:0/i-18:0/i-15:0/a-25:0) (SMP53168); Cardiolipin Biosynthesis CL(i-12:0/i-18:0/i-15:0/i-12:0) (SMP53169); Cardiolipin Biosynthesis CL(i-12:0/i-18:0/i-15:0/i-13:0) (SMP53170); Cardiolipin Biosynthesis CL(i-12:0/i-18:0/i-15:0/i-14:0) (SMP53171); Cardiolipin Biosynthesis CL(i-12:0/i-18:0/i-15:0/i-15:0) (SMP53172); Cardiolipin Biosynthesis CL(i-12:0/i-18:0/i-15:0/i-16:0) (SMP53173); Cardiolipin Biosynthesis CL(i-12:0/i-18:0/i-15:0/i-17:0) (SMP53174); Cardiolipin Biosynthesis CL(i-12:0/i-18:0/i-15:0/i-18:0) (SMP53175); Cardiolipin Biosynthesis CL(i-12:0/i-18:0/i-15:0/i-19:0) (SMP53176); Cardiolipin Biosynthesis CL(i-12:0/i-18:0/i-15:0/i-20:0) (SMP53177); Cardiolipin Biosynthesis CL(i-12:0/i-18:0/i-15:0/i-21:0) (SMP53178); Cardiolipin Biosynthesis CL(i-12:0/i-18:0/i-15:0/i-22:0) (SMP53179); Cardiolipin Biosynthesis CL(i-12:0/i-18:0/i-15:0/i-24:0) (SMP53180); Cardiolipin Biosynthesis CL(i-12:0/i-18:0/i-16:0/18:2(9Z,11Z)) (SMP53181); Cardiolipin Biosynthesis CL(i-12:0/i-18:0/i-16:0/a-13:0) (SMP53182); Cardiolipin Biosynthesis CL(i-12:0/i-18:0/i-16:0/a-15:0) (SMP53183); Cardiolipin Biosynthesis CL(i-12:0/i-18:0/i-16:0/a-17:0) (SMP53184); Cardiolipin Biosynthesis CL(i-12:0/i-18:0/i-16:0/a-21:0) (SMP53185); Cardiolipin Biosynthesis CL(i-12:0/i-18:0/i-16:0/a-25:0) (SMP53186); Cardiolipin Biosynthesis CL(i-12:0/i-18:0/i-16:0/i-12:0) (SMP53187); Cardiolipin Biosynthesis CL(i-12:0/i-18:0/i-16:0/i-13:0) (SMP53188); Cardiolipin Biosynthesis CL(i-12:0/i-18:0/i-16:0/i-14:0) (SMP53189); Cardiolipin Biosynthesis CL(i-12:0/i-18:0/i-16:0/i-15:0) (SMP53190); Cardiolipin Biosynthesis CL(i-12:0/i-18:0/i-16:0/i-16:0) (SMP53191); Cardiolipin Biosynthesis CL(i-12:0/i-18:0/i-16:0/i-17:0) (SMP53192); Cardiolipin Biosynthesis CL(i-12:0/i-18:0/i-16:0/i-18:0) (SMP53193); Cardiolipin Biosynthesis CL(i-12:0/i-18:0/i-16:0/i-19:0) (SMP53194); Cardiolipin Biosynthesis CL(i-12:0/i-18:0/i-16:0/i-20:0) (SMP53195); Cardiolipin Biosynthesis CL(i-12:0/i-18:0/i-16:0/i-21:0) (SMP53196); Cardiolipin Biosynthesis CL(i-12:0/i-18:0/i-16:0/i-22:0) (SMP53197); Cardiolipin Biosynthesis CL(i-12:0/i-18:0/i-16:0/i-24:0) (SMP53198); Cardiolipin Biosynthesis CL(i-12:0/i-18:0/i-17:0/18:2(9Z,11Z)) (SMP53199); Cardiolipin Biosynthesis CL(i-12:0/i-18:0/i-17:0/a-13:0) (SMP53200); Cardiolipin Biosynthesis CL(i-12:0/i-18:0/i-17:0/a-15:0) (SMP53201); Cardiolipin Biosynthesis CL(i-12:0/i-18:0/i-17:0/a-17:0) (SMP53202); Cardiolipin Biosynthesis CL(i-12:0/i-18:0/i-17:0/a-21:0) (SMP53203); Cardiolipin Biosynthesis CL(i-12:0/i-18:0/i-17:0/a-25:0) (SMP53204); Cardiolipin Biosynthesis CL(i-12:0/i-18:0/i-17:0/i-12:0) (SMP53205); Cardiolipin Biosynthesis CL(i-12:0/i-18:0/i-17:0/i-13:0) (SMP53206); Cardiolipin Biosynthesis CL(i-12:0/i-18:0/i-17:0/i-14:0) (SMP53207); Cardiolipin Biosynthesis CL(i-12:0/i-18:0/i-17:0/i-15:0) (SMP53208); Cardiolipin Biosynthesis CL(i-12:0/i-18:0/i-17:0/i-16:0) (SMP53209); Cardiolipin Biosynthesis CL(i-12:0/i-18:0/i-17:0/i-17:0) (SMP53210); Cardiolipin Biosynthesis CL(i-12:0/i-18:0/i-17:0/i-18:0) (SMP53211); Cardiolipin Biosynthesis CL(i-12:0/i-18:0/i-17:0/i-19:0) (SMP53212); Cardiolipin Biosynthesis CL(i-12:0/i-18:0/i-17:0/i-20:0) (SMP53213); Cardiolipin Biosynthesis CL(i-12:0/i-18:0/i-17:0/i-21:0) (SMP53214); Cardiolipin Biosynthesis CL(i-12:0/i-18:0/i-17:0/i-22:0) (SMP53215); Cardiolipin Biosynthesis CL(i-12:0/i-18:0/i-17:0/i-24:0) (SMP53216); Cardiolipin Biosynthesis CL(i-12:0/i-18:0/i-18:0/18:2(9Z,11Z)) (SMP53217); Cardiolipin Biosynthesis CL(i-12:0/i-18:0/i-18:0/a-13:0) (SMP53218); Cardiolipin Biosynthesis CL(i-12:0/i-18:0/i-18:0/a-15:0) (SMP53219); Cardiolipin Biosynthesis CL(i-12:0/i-18:0/i-18:0/a-17:0) (SMP53220); Cardiolipin Biosynthesis CL(i-12:0/i-18:0/i-18:0/a-21:0) (SMP53221); Cardiolipin Biosynthesis CL(i-12:0/i-18:0/i-18:0/a-25:0) (SMP53222); Cardiolipin Biosynthesis CL(i-12:0/i-18:0/i-18:0/i-12:0) (SMP53223); Cardiolipin Biosynthesis CL(i-12:0/i-18:0/i-18:0/i-13:0) (SMP53224); Cardiolipin Biosynthesis CL(i-12:0/i-18:0/i-18:0/i-14:0) (SMP53225); Cardiolipin Biosynthesis CL(i-12:0/i-18:0/i-18:0/i-15:0) (SMP53226); Cardiolipin Biosynthesis CL(i-12:0/i-18:0/i-18:0/i-16:0) (SMP53227); Cardiolipin Biosynthesis CL(i-12:0/i-18:0/i-18:0/i-17:0) (SMP53228); Cardiolipin Biosynthesis CL(i-12:0/i-18:0/i-18:0/i-18:0) (SMP53229); Cardiolipin Biosynthesis CL(i-12:0/i-18:0/i-18:0/i-19:0) (SMP53230); Cardiolipin Biosynthesis CL(i-12:0/i-18:0/i-18:0/i-20:0) (SMP53231); Cardiolipin Biosynthesis CL(i-12:0/i-18:0/i-18:0/i-21:0) (SMP53232); Cardiolipin Biosynthesis CL(i-12:0/i-18:0/i-18:0/i-22:0) (SMP53233); Cardiolipin Biosynthesis CL(i-12:0/i-18:0/i-18:0/i-24:0) (SMP53234); Cardiolipin Biosynthesis CL(i-12:0/i-18:0/i-19:0/18:2(9Z,11Z)) (SMP53235); Cardiolipin Biosynthesis CL(i-12:0/i-18:0/i-19:0/a-13:0) (SMP53236); Cardiolipin Biosynthesis CL(i-12:0/i-18:0/i-19:0/a-15:0) (SMP53237); Cardiolipin Biosynthesis CL(i-12:0/i-18:0/i-19:0/a-17:0) (SMP53238); Cardiolipin Biosynthesis CL(i-12:0/i-18:0/i-19:0/a-21:0) (SMP53239); Cardiolipin Biosynthesis CL(i-12:0/i-18:0/i-19:0/a-25:0) (SMP53240); Cardiolipin Biosynthesis CL(i-12:0/i-18:0/i-19:0/i-12:0) (SMP53241); Cardiolipin Biosynthesis CL(i-12:0/i-18:0/i-19:0/i-13:0) (SMP53242); Cardiolipin Biosynthesis CL(i-12:0/i-18:0/i-19:0/i-14:0) (SMP53243); Cardiolipin Biosynthesis CL(i-12:0/i-18:0/i-19:0/i-15:0) (SMP53244); Cardiolipin Biosynthesis CL(i-12:0/i-18:0/i-19:0/i-16:0) (SMP53245); Cardiolipin Biosynthesis CL(i-12:0/i-18:0/i-19:0/i-17:0) (SMP53246); Cardiolipin Biosynthesis CL(i-12:0/i-18:0/i-19:0/i-19:0) (SMP53247); Cardiolipin Biosynthesis CL(i-12:0/i-18:0/i-19:0/i-20:0) (SMP53248); Cardiolipin Biosynthesis CL(i-12:0/i-18:0/i-19:0/i-21:0) (SMP53249); Cardiolipin Biosynthesis CL(i-12:0/i-18:0/i-19:0/i-22:0) (SMP53250); Cardiolipin Biosynthesis CL(i-12:0/i-18:0/i-19:0/i-24:0) (SMP53251); Cardiolipin Biosynthesis CL(i-12:0/i-18:0/i-20:0/18:2(9Z,11Z)) (SMP53252); Cardiolipin Biosynthesis CL(i-12:0/i-18:0/i-20:0/a-13:0) (SMP53253); Cardiolipin Biosynthesis CL(i-12:0/i-18:0/i-20:0/a-15:0) (SMP53254); Cardiolipin Biosynthesis CL(i-12:0/i-18:0/i-20:0/a-17:0) (SMP53255); Cardiolipin Biosynthesis CL(i-12:0/i-18:0/i-20:0/a-21:0) (SMP53256); Cardiolipin Biosynthesis CL(i-12:0/i-18:0/i-20:0/a-25:0) (SMP53257); Cardiolipin Biosynthesis CL(i-12:0/i-18:0/i-20:0/i-12:0) (SMP53258); Cardiolipin Biosynthesis CL(i-12:0/i-18:0/i-20:0/i-13:0) (SMP53259); Cardiolipin Biosynthesis CL(i-12:0/i-18:0/i-20:0/i-14:0) (SMP53260); Cardiolipin Biosynthesis CL(i-12:0/i-18:0/i-20:0/i-15:0) (SMP53261); Cardiolipin Biosynthesis CL(i-12:0/i-18:0/i-20:0/i-16:0) (SMP53262); Cardiolipin Biosynthesis CL(i-12:0/i-18:0/i-20:0/i-17:0) (SMP53263); Cardiolipin Biosynthesis CL(i-12:0/i-18:0/i-20:0/i-18:0) (SMP53264); Cardiolipin Biosynthesis CL(i-12:0/i-18:0/i-20:0/i-19:0) (SMP53265); Cardiolipin Biosynthesis CL(i-12:0/i-18:0/i-20:0/i-20:0) (SMP53266); Cardiolipin Biosynthesis CL(i-12:0/i-18:0/i-20:0/i-21:0) (SMP53267); Cardiolipin Biosynthesis CL(i-12:0/i-18:0/i-20:0/i-22:0) (SMP53268); Cardiolipin Biosynthesis CL(i-12:0/i-18:0/i-20:0/i-24:0) (SMP53269); Cardiolipin Biosynthesis CL(i-12:0/i-18:0/i-21:0/18:2(9Z,11Z)) (SMP53270); Cardiolipin Biosynthesis CL(i-12:0/i-18:0/i-21:0/a-13:0) (SMP53271); Cardiolipin Biosynthesis CL(i-12:0/i-18:0/i-21:0/a-15:0) (SMP53272); Cardiolipin Biosynthesis CL(i-12:0/i-18:0/i-21:0/a-17:0) (SMP53273); Cardiolipin Biosynthesis CL(i-12:0/i-18:0/i-21:0/a-21:0) (SMP53274); Cardiolipin Biosynthesis CL(i-12:0/i-18:0/i-21:0/a-25:0) (SMP53275); Cardiolipin Biosynthesis CL(i-12:0/i-18:0/i-21:0/i-12:0) (SMP53276); Cardiolipin Biosynthesis CL(i-12:0/i-18:0/i-21:0/i-13:0) (SMP53277); Cardiolipin Biosynthesis CL(i-12:0/i-18:0/i-21:0/i-14:0) (SMP53278); Cardiolipin Biosynthesis CL(i-12:0/i-18:0/i-21:0/i-15:0) (SMP53279); Cardiolipin Biosynthesis CL(i-12:0/i-18:0/i-21:0/i-16:0) (SMP53280); Cardiolipin Biosynthesis CL(i-12:0/i-18:0/i-21:0/i-17:0) (SMP53281); Cardiolipin Biosynthesis CL(i-12:0/i-18:0/i-21:0/i-18:0) (SMP53282); Cardiolipin Biosynthesis CL(i-12:0/i-18:0/i-21:0/i-19:0) (SMP53283); Cardiolipin Biosynthesis CL(i-12:0/i-18:0/i-21:0/i-20:0) (SMP53284); Cardiolipin Biosynthesis CL(i-12:0/i-18:0/i-21:0/i-21:0) (SMP53285); Cardiolipin Biosynthesis CL(i-12:0/i-18:0/i-21:0/i-22:0) (SMP53286); Cardiolipin Biosynthesis CL(i-12:0/i-18:0/i-21:0/i-24:0) (SMP53287); Cardiolipin Biosynthesis CL(i-12:0/i-18:0/i-22:0/18:2(9Z,11Z)) (SMP53288); Cardiolipin Biosynthesis CL(i-12:0/i-18:0/i-22:0/a-13:0) (SMP53289); Cardiolipin Biosynthesis CL(i-12:0/i-18:0/i-22:0/a-15:0) (SMP53290); Cardiolipin Biosynthesis CL(i-12:0/i-18:0/i-22:0/a-17:0) (SMP53291); Cardiolipin Biosynthesis CL(i-12:0/i-18:0/i-22:0/a-21:0) (SMP53292); Cardiolipin Biosynthesis CL(i-12:0/i-18:0/i-22:0/a-25:0) (SMP53293); Cardiolipin Biosynthesis CL(i-12:0/i-18:0/i-22:0/i-12:0) (SMP53294); Cardiolipin Biosynthesis CL(i-12:0/i-18:0/i-22:0/i-13:0) (SMP53295); Cardiolipin Biosynthesis CL(i-12:0/i-18:0/i-22:0/i-14:0) (SMP53296); Cardiolipin Biosynthesis CL(i-12:0/i-18:0/i-22:0/i-15:0) (SMP53297); Cardiolipin Biosynthesis CL(i-12:0/i-18:0/i-22:0/i-16:0) (SMP53298); Cardiolipin Biosynthesis CL(i-12:0/i-18:0/i-22:0/i-17:0) (SMP53299); Cardiolipin Biosynthesis CL(i-12:0/i-18:0/i-22:0/i-18:0) (SMP53300); Cardiolipin Biosynthesis CL(i-12:0/i-18:0/i-22:0/i-19:0) (SMP53301); Cardiolipin Biosynthesis CL(i-12:0/i-18:0/i-22:0/i-20:0) (SMP53302); Cardiolipin Biosynthesis CL(i-12:0/i-18:0/i-22:0/i-21:0) (SMP53303); Cardiolipin Biosynthesis CL(i-12:0/i-18:0/i-22:0/i-22:0) (SMP53304); Cardiolipin Biosynthesis CL(i-12:0/i-18:0/i-22:0/i-24:0) (SMP53305); Cardiolipin Biosynthesis CL(i-12:0/i-18:0/i-24:0/18:2(9Z,11Z)) (SMP53306); Cardiolipin Biosynthesis CL(i-12:0/i-18:0/i-24:0/a-13:0) (SMP53307); Cardiolipin Biosynthesis CL(i-12:0/i-18:0/i-24:0/a-15:0) (SMP53308); Cardiolipin Biosynthesis CL(i-12:0/i-18:0/i-24:0/a-17:0) (SMP53309); Cardiolipin Biosynthesis CL(i-12:0/i-18:0/i-24:0/a-21:0) (SMP53310); Cardiolipin Biosynthesis CL(i-12:0/i-18:0/i-24:0/a-25:0) (SMP53311); Cardiolipin Biosynthesis CL(i-12:0/i-18:0/i-24:0/i-12:0) (SMP53312); Cardiolipin Biosynthesis CL(i-12:0/i-18:0/i-24:0/i-13:0) (SMP53313); Cardiolipin Biosynthesis CL(i-12:0/i-18:0/i-24:0/i-14:0) (SMP53314); Cardiolipin Biosynthesis CL(i-12:0/i-18:0/i-24:0/i-15:0) (SMP53315); Cardiolipin Biosynthesis CL(i-12:0/i-18:0/i-24:0/i-16:0) (SMP53316); Cardiolipin Biosynthesis CL(i-12:0/i-18:0/i-24:0/i-17:0) (SMP53317); Cardiolipin Biosynthesis CL(i-12:0/i-18:0/i-24:0/i-18:0) (SMP53318); Cardiolipin Biosynthesis CL(i-12:0/i-18:0/i-24:0/i-19:0) (SMP53319); Cardiolipin Biosynthesis CL(i-12:0/i-18:0/i-24:0/i-20:0) (SMP53320); Cardiolipin Biosynthesis CL(i-12:0/i-18:0/i-24:0/i-21:0) (SMP53321); Cardiolipin Biosynthesis CL(i-12:0/i-18:0/i-24:0/i-22:0) (SMP53322); Cardiolipin Biosynthesis CL(i-12:0/i-18:0/i-24:0/i-24:0) (SMP53323); Cardiolipin Biosynthesis CL(i-12:0/i-19:0/18:2(9Z,11Z)/18:2(9Z,11Z)) (SMP53324); Cardiolipin Biosynthesis CL(i-12:0/i-19:0/18:2(9Z,11Z)/a-13:0) (SMP53325); Cardiolipin Biosynthesis CL(i-12:0/i-19:0/18:2(9Z,11Z)/a-15:0) (SMP53326); Cardiolipin Biosynthesis CL(i-12:0/i-19:0/18:2(9Z,11Z)/a-17:0) (SMP53327); Cardiolipin Biosynthesis CL(i-12:0/i-19:0/18:2(9Z,11Z)/a-21:0) (SMP53328); Cardiolipin Biosynthesis CL(i-12:0/i-19:0/18:2(9Z,11Z)/a-25:0) (SMP53329); Cardiolipin Biosynthesis CL(i-12:0/i-19:0/18:2(9Z,11Z)/i-12:0) (SMP53330); Cardiolipin Biosynthesis CL(i-12:0/i-19:0/18:2(9Z,11Z)/i-13:0) (SMP53331); Cardiolipin Biosynthesis CL(i-12:0/i-19:0/18:2(9Z,11Z)/i-14:0) (SMP53332); Cardiolipin Biosynthesis CL(i-12:0/i-19:0/18:2(9Z,11Z)/i-15:0) (SMP53333); Cardiolipin Biosynthesis CL(i-12:0/i-19:0/18:2(9Z,11Z)/i-16:0) (SMP53334); Cardiolipin Biosynthesis CL(i-12:0/i-19:0/18:2(9Z,11Z)/i-17:0) (SMP53335); Cardiolipin Biosynthesis CL(i-12:0/i-19:0/18:2(9Z,11Z)/i-18:0) (SMP53336); Cardiolipin Biosynthesis CL(i-12:0/i-19:0/18:2(9Z,11Z)/i-19:0) (SMP53337); Cardiolipin Biosynthesis CL(i-12:0/i-19:0/18:2(9Z,11Z)/i-20:0) (SMP53338); Cardiolipin Biosynthesis CL(i-12:0/i-19:0/18:2(9Z,11Z)/i-21:0) (SMP53339); Cardiolipin Biosynthesis CL(i-12:0/i-19:0/18:2(9Z,11Z)/i-22:0) (SMP53340); Cardiolipin Biosynthesis CL(i-12:0/i-19:0/18:2(9Z,11Z)/i-24:0) (SMP53341); Cardiolipin Biosynthesis CL(i-12:0/i-19:0/a-13:0/18:2(9Z,11Z)) (SMP53342); Cardiolipin Biosynthesis CL(i-12:0/i-19:0/a-13:0/a-13:0) (SMP53343); Cardiolipin Biosynthesis CL(i-12:0/i-19:0/a-13:0/a-15:0) (SMP53344); Cardiolipin Biosynthesis CL(i-12:0/i-19:0/a-13:0/a-17:0) (SMP53345); Cardiolipin Biosynthesis CL(i-12:0/i-19:0/a-13:0/a-21:0) (SMP53346); Cardiolipin Biosynthesis CL(i-12:0/i-19:0/a-13:0/a-25:0) (SMP53347); Cardiolipin Biosynthesis CL(i-12:0/i-19:0/a-13:0/i-12:0) (SMP53348); Cardiolipin Biosynthesis CL(i-12:0/i-19:0/a-13:0/i-13:0) (SMP53349); Cardiolipin Biosynthesis CL(i-12:0/i-19:0/a-13:0/i-14:0) (SMP53350); Cardiolipin Biosynthesis CL(i-12:0/i-19:0/a-13:0/i-15:0) (SMP53351); Cardiolipin Biosynthesis CL(i-12:0/i-19:0/a-13:0/i-16:0) (SMP53352); Cardiolipin Biosynthesis CL(i-12:0/i-19:0/a-13:0/i-17:0) (SMP53353); Cardiolipin Biosynthesis CL(i-12:0/i-19:0/a-13:0/i-18:0) (SMP53354); Cardiolipin Biosynthesis CL(i-12:0/i-19:0/a-13:0/i-19:0) (SMP53355); Cardiolipin Biosynthesis CL(i-12:0/i-19:0/a-13:0/i-20:0) (SMP53356); Cardiolipin Biosynthesis CL(i-12:0/i-19:0/a-13:0/i-21:0) (SMP53357); Cardiolipin Biosynthesis CL(i-12:0/i-19:0/a-13:0/i-22:0) (SMP53358); Cardiolipin Biosynthesis CL(i-12:0/i-19:0/a-13:0/i-24:0) (SMP53359); Cardiolipin Biosynthesis CL(i-12:0/i-19:0/a-15:0/18:2(9Z,11Z)) (SMP53360); Cardiolipin Biosynthesis CL(i-12:0/i-19:0/a-15:0/a-13:0) (SMP53361); Cardiolipin Biosynthesis CL(i-12:0/i-19:0/a-15:0/a-15:0) (SMP53362); Cardiolipin Biosynthesis CL(i-12:0/i-19:0/a-15:0/a-17:0) (SMP53363); Cardiolipin Biosynthesis CL(i-12:0/i-19:0/a-15:0/a-21:0) (SMP53364); Cardiolipin Biosynthesis CL(i-12:0/i-19:0/a-15:0/a-25:0) (SMP53365); Cardiolipin Biosynthesis CL(i-12:0/i-19:0/a-15:0/i-12:0) (SMP53366); Cardiolipin Biosynthesis CL(i-12:0/i-19:0/a-15:0/i-13:0) (SMP53367)